One subsystem of Path2Models BMID000000141896, a genome-scale metabolic model of Deinococcus maricopensis (strain DSM 21211 / LMG 22137 / NRRL B-23946 / LB-34): 18 reactions and 23 genes.
The model assigns no subsystems; reactions are grouped by the KEGG pathway of their KEGG reaction, so a group may be only a fragment of its pathway. Arrows are two-way because the pipeline did not curate directions.

- H(+) + hydrogen peroxide + Iminoaspartate <-> dioxygen + L-aspartate(1-) in the intracellular. L-aspartate:oxygen oxidoreductase (EC 1.4.3.16), encoded by Deima_2833 or MetaCyc_GHZG_2890_MONOMER.
- H(+) + H(+) + Iminoaspartate + NADPH <-> L-aspartate(1-) + NADP(+) in the intracellular. L-aspartate:NADP+ oxidoreductase (deaminating) (EC 1.4.1.21), encoded by Deima_2833.
- H(+) + H(+) + NADH(2-) + Iminoaspartate <-> L-aspartate(1-) + NAD(+) in the intracellular. L-aspartate:NAD+ oxidoreductase (deaminating) (EC 1.4.1.21), encoded by Deima_2833.
- H(+) + diphosphate(3-) + AMP + NAD(+) <-> NH4(+) + ATP + deamido-NAD(2-) in the intracellular. deamido-NAD+:ammonia ligase (AMP-forming) (EC 6.3.1.5, 6.3.5.1), encoded by Deima_2031 or MetaCyc_GHZG_2079_MONOMER.
- H(+) + nicotinate beta-D-ribonucleotide + ATP <-> diphosphate(3-) + deamido-NAD(2-) in the intracellular. ATP:nicotinamide-nucleotide adenylyltransferase (EC 2.7.7.1, 2.7.7.18), encoded by Deima_0878.
- H2O + ATP + deamido-NAD(2-) + L-glutamine zwitterion <-> H(+) + diphosphate(3-) + AMP + NAD(+) + L-glutamate in the intracellular. Deamido-NAD+:L-glutamine amido-ligase (AMP-forming) (EC 6.3.1.5, 6.3.5.1), encoded by Deima_2031 or MetaCyc_GHZG_2079_MONOMER.
- H(+) + ATP + beta-nicotinamide D-ribonucleotide <-> diphosphate(3-) + NAD(+) in the intracellular. ATP:nicotinamide-nucleotide adenylyltransferase (EC 2.7.7.1, 2.7.7.18), encoded by Deima_0878 or MetaCyc_GHZG_907_MONOMER.
- H2O + NAD(+) <-> 2 H(+) + AMP + beta-nicotinamide D-ribonucleotide in the intracellular. NAD+ phosphohydrolase (EC 3.6.1.22, 3.6.1.9, 6.5.1.2), encoded by MetaCyc_GHZG_1195_MONOMER.
- H2O + beta-nicotinamide D-ribonucleotide <-> beta-nicotinamide D-riboside + phosphate in the intracellular. Nicotinamide ribonucleotide phosphohydrolase (EC 3.1.3.5), encoded by Deima_1160 or Deima_2551 or Deima_2962 or MetaCyc_GHZG_1195_MONOMER or MetaCyc_GHZG_2604_MONOMER.
- H(+) + nicotinamide + alpha-D-ribose 1-phosphate(2-) <-> beta-nicotinamide D-riboside + phosphate in the intracellular. N-Ribosylnicotinamide:orthophosphate ribosyltransferase (EC 2.4.2.1), encoded by Deima_1773 or Deima_1956.
- H(+) + nicotinamide + 5-phosphoribosyl diphosphate <-> diphosphate(3-) + beta-nicotinamide D-ribonucleotide in the intracellular. nicotinamide-D-ribonucleotide:diphosphate phospho-alpha-D-ribosyltransferase (EC 2.4.2.12), encoded by MetaCyc_GHZG_909_MONOMER.
- 2 H(+) + 5-phosphoribosyl diphosphate + quinolinate(2-) <-> diphosphate(3-) + CO(2) + nicotinate beta-D-ribonucleotide in the intracellular. Nicotinate-nucleotide:pyrophosphate phosphoribosyltransferase (carboxylating) (EC 2.4.2.19), encoded by Deima_2834 or MetaCyc_GHZG_2891_MONOMER.
- nicotinate beta-D-ribonucleotide + H2O <-> beta-D-ribosylnicotinate + phosphate in the intracellular. Nicotinate D-ribonucleotide phosphohydrolase (EC 3.1.3.5), encoded by Deima_1160 or Deima_2551 or Deima_2962.
- H(+) + nicotinate + alpha-D-ribose 1-phosphate(2-) <-> beta-D-ribosylnicotinate + phosphate in the intracellular. Nicotinate D-ribonucleoside:orthophosphate ribosyltransferase (EC 2.4.2.1), encoded by Deima_1773 or Deima_1956.
- H(+) + nicotinate + 5-phosphoribosyl diphosphate <-> diphosphate(3-) + nicotinate beta-D-ribonucleotide in the intracellular. Nicotinate D-ribonucleotide:diphosphate phosphoribosyltransferase (EC 2.4.2.11), encoded by Deima_0880 or Deima_2032 or MetaCyc_GHZG_2080_MONOMER.
- H2O + NADP(+) <-> NAD(+) + phosphate in the intracellular. NADP+ 2'-phosphohydrolase (EC 3.1.3.-), no gene assigned.
- H2O + nicotinamide <-> NH4(+) + nicotinate in the intracellular. Nicotinamide amidohydrolase (EC 3.5.1.19), encoded by MetaCyc_GHZG_313_MONOMER or MetaCyc_GHZG_2295_MONOMER.
- Iminoaspartate + glycerone phosphate <-> 2 H2O + quinolinate(2-) + phosphate in the intracellular. glycerone phosphate:iminosuccinate alkyltransferase (cyclizing) (EC 2.5.1.72), encoded by Deima_2835 or MetaCyc_GHZG_2892_MONOMER.

Genes: Deima_2833, MetaCyc_GHZG_2890_MONOMER, Deima_2835, MetaCyc_GHZG_2892_MONOMER, Deima_2834, MetaCyc_GHZG_2891_MONOMER, Deima_1160, Deima_2551, Deima_2962, Deima_1773, Deima_1956, Deima_0878, Deima_2031, MetaCyc_GHZG_2079_MONOMER, Deima_0880, Deima_2032, MetaCyc_GHZG_2080_MONOMER, MetaCyc_GHZG_907_MONOMER, MetaCyc_GHZG_1195_MONOMER, MetaCyc_GHZG_2604_MONOMER, MetaCyc_GHZG_909_MONOMER, MetaCyc_GHZG_313_MONOMER, MetaCyc_GHZG_2295_MONOMER

Subsystem: Nicotinate and nicotinamide metabolism